Valine, leucine and isoleucine degradation - Serratia sp. NGAS9
KEGG pathway sern00280
Organism: Serratia sp. NGAS9 (Prokaryotes > Bacteria > Enterobacteria > Serratia)
The steps and any description are KEGG's general ones. This genome's genes are matched to them by orthology.
Only part of this genome's gene assignments is listed here.
Class: Metabolism > Amino acid metabolism

Reactions:
  Enzyme N6-(dihydrolipoyl)lysine => Enzyme N6-(lipoyl)lysine. Enzyme N6-(dihydrolipoyl)lysine + NAD+ <=> Enzyme N6-(lipoyl)lysine + NADH + H+ (R07618, EC 1.8.1.4). Catalysed by dihydrolipoyl dehydrogenase: lpdA (GUC32_20605).
  2-Methylbut-2-enoyl-CoA => (2S,3S)-3-Hydroxy-2-methylbutanoyl-CoA. (2S,3S)-3-Hydroxy-2-methylbutanoyl-CoA <=> 2-Methylbut-2-enoyl-CoA + H2O (R04204, EC 4.2.1.17). Catalysed by enoyl-CoA hydratase: GUC32_15215; 3-hydroxyacyl-CoA dehydrogenase / enoyl-CoA hydratase / 3-hydroxybutyryl-CoA epimerase: fadJ (GUC32_17355); 3-hydroxyacyl-CoA dehydrogenase / enoyl-CoA hydratase / 3-hydroxybutyryl-CoA epimerase / enoyl-CoA isomerase: fadB (GUC32_01170).
  (2S,3S)-3-Hydroxy-2-methylbutanoyl-CoA <=> 2-Methylacetoacetyl-CoA. (2S,3S)-3-Hydroxy-2-methylbutanoyl-CoA + NAD+ <=> 2-Methylacetoacetyl-CoA + NADH + H+ (R04203, EC 1.1.1.35). Catalysed by 3-hydroxyacyl-CoA dehydrogenase / enoyl-CoA hydratase / 3-hydroxybutyryl-CoA epimerase: fadJ; 3-hydroxyacyl-CoA dehydrogenase / enoyl-CoA hydratase / 3-hydroxybutyryl-CoA epimerase / enoyl-CoA isomerase: fadB.
  2-Methylacetoacetyl-CoA => Propanoyl-CoA + Acetyl-CoA. Propanoyl-CoA + Acetyl-CoA <=> CoA + 2-Methylacetoacetyl-CoA (R00927, EC 2.3.1.16). Catalysed by acetyl-CoA acyltransferase: fadA (GUC32_01165), fadI (GUC32_17360).
  Acetyl-CoA <=> Acetoacetyl-CoA. 2 Acetyl-CoA <=> CoA + Acetoacetyl-CoA (R00238, EC 2.3.1.16). Catalysed by acetyl-CoA acyltransferase: fadA, fadI.
  2-Methylprop-2-enoyl-CoA => (S)-3-Hydroxyisobutyryl-CoA. 2-Methylprop-2-enoyl-CoA + H2O <=> (S)-3-Hydroxyisobutyryl-CoA (R04224, EC 4.2.1.17). Catalysed by enoyl-CoA hydratase: GUC32_15215; 3-hydroxyacyl-CoA dehydrogenase / enoyl-CoA hydratase / 3-hydroxybutyryl-CoA epimerase: fadJ; 3-hydroxyacyl-CoA dehydrogenase / enoyl-CoA hydratase / 3-hydroxybutyryl-CoA epimerase / enoyl-CoA isomerase: fadB.
  3-Methylcrotonyl-CoA <=> 3-Hydroxyisovaleryl-CoA. 3-Hydroxyisovaleryl-CoA <=> 3-Methylcrotonyl-CoA + H2O (R04137, EC 4.2.1.17). Catalysed by enoyl-CoA hydratase: GUC32_15215; 3-hydroxyacyl-CoA dehydrogenase / enoyl-CoA hydratase / 3-hydroxybutyryl-CoA epimerase: fadJ; 3-hydroxyacyl-CoA dehydrogenase / enoyl-CoA hydratase / 3-hydroxybutyryl-CoA epimerase / enoyl-CoA isomerase: fadB.
  2-Methyl-3-oxopropanoate => Propanoyl-CoA. 2-Methyl-3-oxopropanoate + CoA + NAD+ <=> Propanoyl-CoA + CO2 + NADH + H+ (R00922, EC 1.2.1.27). Catalysed by malonate-semialdehyde dehydrogenase (acetylating) / methylmalonate-semialdehyde dehydrogenase: mmsA (GUC32_02660), mmsA (GUC32_23070).
  L-3-Aminoisobutanoate <=> (S)-Methylmalonate semialdehyde. L-Alanine + (S)-Methylmalonate semialdehyde <=> Pyruvate + L-3-Aminoisobutanoate (R04187, EC 2.6.1.18). Catalysed by beta-alanine--pyruvate transaminase: GUC32_02665.
